SRR9220659.asm1 (Gibbons-Lab/2021_microbiome_course_data): Transport (part 1 of 2)
Organism: an organism or community that the file does not name
221 reactions and 252 genes.
The model file names no subsystems; reactions are grouped by the subsystem or pathway that their identifiers have in BiGG, VMH, KEGG or MetaCyc, so a group may be only a fragment of its pathway.

reaction | equation | compartment | EC | gene rule | PMID
2HXMPt6: 2  hydroxymethyl phenol transport inout via proton symport | 2 Hydroxymethyl phenol [extracellular space] + H+ [extracellular space] <-> 2 Hydroxymethyl phenol [cytosol] + H+ [cytosol] | several | - | - | -
4HTHRtex: 4-hydroxy-L-threonine transport | 4-Hydroxy-L-threonine [extracellular space] <-> 4-Hydroxy-L-threonine [periplasm] | several | - | k141_213_131 or k141_214_58 or k141_25_86 or k141_38_148 | -
ACGApts: N-Acetyl-D-glucosamine transport via PEP:Pyr PTS | N-Acetyl-D-glucosamine [extracellular space] + Phosphoenolpyruvate [cytosol] -> N-Acetyl-D-glucosamine 6-phosphate [cytosol] + Pyruvate [cytosol] | several | - | k141_138_83 or k141_172_285 or (k141_138_83 and k141_98_66) or (k141_138_83 and k141_50_49 and k141_98_66) | -
GALpts: Galactose transport via PTS | D-Galactose [extracellular space] + Phosphoenolpyruvate [cytosol] <-> D-Galactose 6-phosphate [cytosol] + Pyruvate [cytosol] | several | - | k141_138_83 and k141_193_125 and k141_193_126 | -
LACpts: Lactose transport via PEP:Pyr PTS | Lactose [extracellular space] + Phosphoenolpyruvate [cytosol] <-> Lactose-6-phosphate [cytosol] + Pyruvate [cytosol] | several | - | k141_193_125 and k141_193_126 | -
ADNt2: Adenosine transport in via proton symport | Adenosine [extracellular space] + H+ [extracellular space] -> Adenosine [cytosol] + H+ [cytosol] | several | - | k141_38_97 | -
ALAGLNtr: Dipeptide transport via ABC system ala-gln | Ala-Gln [extracellular space] + ATP [cytosol] + H2O [cytosol] -> ADP [cytosol] + Ala-Gln [cytosol] + H+ [cytosol] + Phosphate [cytosol] | several | - | k141_193_24 | -
ALAGLYtr: Dipeptide transport via ABC system ala-gly | L-alanylglycine [extracellular space] + ATP [cytosol] + H2O [cytosol] -> ADP [cytosol] + L-alanylglycine [cytosol] + H+ [cytosol] + Phosphate [cytosol] | several | - | k141_193_24 | -
ALAHIStr: Dipeptide transport via ABC system ala-his | Ala-His [extracellular space] + ATP [cytosol] + H2O [cytosol] -> ADP [cytosol] + Ala-His [cytosol] + H+ [cytosol] + Phosphate [cytosol] | several | - | k141_193_24 | -
ALALEUt: Dipeptide transport via ABC system ala-leu | Ala-Leu [extracellular space] + ATP [cytosol] + H2O [cytosol] -> ADP [cytosol] + Ala-Leu [cytosol] + H+ [cytosol] + Phosphate [cytosol] | several | - | k141_193_24 | -
ALATHRtr: Dipeptide transport via ABC system ala-thr | Ala-L-Thr-L [extracellular space] + ATP [cytosol] + H2O [cytosol] -> ADP [cytosol] + Ala-L-Thr-L [cytosol] + H+ [cytosol] + Phosphate [cytosol] | several | - | k141_193_24 | -
ALAabc: L-alanine transport via ABC system | L-Alanine [extracellular space] + ATP [cytosol] + H2O [cytosol] -> ADP [cytosol] + L-Alanine [cytosol] + H+ [cytosol] + Phosphate [cytosol] | several | - | k141_151_118 or k141_193_302 or k141_193_303 or k141_213_5 or (k141_43_100 and k141_43_97 and k141_43_98 and k141_43_99) | -
ALL_D_Et: D-Allose transport (transport mechanism unknown - evidence from biolog data) | D-Allose [extracellular space] <-> D-Allose [cytosol] | several | - | - | -
ARBTpts: Arbutin transport via PEPPyr PTS | Arbutin [extracellular space] + Phosphoenolpyruvate [cytosol] -> Arbutin 6-phosphate [cytosol] + Pyruvate [cytosol] | several | - | k141_138_83 or (k141_138_83 and k141_172_285) | -
ARBt2r: L-arabinose transport via proton symport | L-Arabinose [extracellular space] + H+ [extracellular space] -> L-Arabinose [cytosol] + H+ [cytosol] | several | - | k141_172_159 or k141_29_2 | -
ASCBpts: L-ascorbate transport via PEP:Pyr PTS | L-Ascorbate [extracellular space] + Phosphoenolpyruvate [cytosol] -> L-ascorbate-6-phosphate [cytosol] + Pyruvate [cytosol] | several | - | k141_133_181 and k141_138_83 | -
ASNt2r: L asparagine reversible transport via proton symport | L-Asparagine [extracellular space] + H+ [extracellular space] -> L-Asparagine [cytosol] + H+ [cytosol] | several | - | k141_133_129 or k141_25_144 or k141_38_89 | -
ASO3tex_1: Arsenite transport via diffusion (extracellular to cytoplasm) | Arsenite [cytosol] <-> Arsenite [extracellular space] | several | - | k141_43_27 | -
ASO4t: Arsenate transporter | Arsenate [cytosol] -> Arsenate [extracellular space] | several | - | k141_43_27 | -
ASPabc: L-aspartate transport via ABC system | L-Aspartate [extracellular space] + ATP [cytosol] + H2O [cytosol] -> ADP [cytosol] + L-Aspartate [cytosol] + H+ [cytosol] + Phosphate [cytosol] | several | 3.6.3.21 | k141_151_118 or k141_193_302 or k141_193_303 or k141_213_5 or (k141_193_302 and k141_193_303) or (k141_98_80 and k141_98_81 and k141_98_82) | -
ASPt2r: L aspartate reversible transport via proton symport | L-Aspartate [extracellular space] + H+ [extracellular space] -> L-Aspartate [cytosol] + H+ [cytosol] | several | - | k141_133_129 or k141_133_72 or k141_25_144 or k141_38_89 or k141_92_4 | -
BALAt2r: Beta Alanine transport in via proton symport | Beta-Alanine [extracellular space] + H+ [extracellular space] -> Beta-Alanine [cytosol] + H+ [cytosol] | several | - | k141_172_335 | -
BUTSabc: Butanesulfonate transport via ABC system | ATP [cytosol] + Butanesulfonate [extracellular space] + H2O [cytosol] -> ADP [cytosol] + Butanesulfonate [cytosol] + H+ [cytosol] + Phosphate [cytosol] | several | - | k141_151_126 and k141_87_144 | -
CA2abc1: Calcium efflux  via ABC system | ATP [cytosol] + Calcium [cytosol] + H2O [cytosol] -> ADP [cytosol] + Calcium [extracellular space] + H+ [cytosol] + Phosphate [cytosol] | several | 3.6.3.8 | k141_178_31 | -
CAt4: Calcium transport inout via proton antiporter | Calcium [cytosol] + H+ [extracellular space] -> Calcium [extracellular space] + H+ [cytosol] | several | - | k141_35_19 | -
CCPpp: Cytochrome c peroxidase | 2 Ferrocytochrome c C42H53FeN8O6S2 [cytosol] + Hydrogen peroxide [periplasm] -> 2 Ferricytochrome c C42H52FeN8O6S2 [cytosol] + 2 H2O [periplasm] | several | - | k141_209_9 | -
CD2abc1: Cadmium transport out via ABC system | ATP [cytosol] + Cadmium [cytosol] + H2O [cytosol] -> ADP [cytosol] + Cadmium [extracellular space] + H+ [cytosol] + Phosphate [cytosol] | several | 3.6.3.3, 3.6.3.46 | k141_43_85 or k141_87_30 | -
CELLBabc: Cellobiose transport via ATP transporter | ATP [cytosol] + Cellobiose [extracellular space] + H2O [cytosol] -> ADP [cytosol] + Cellobiose [cytosol] + H+ [cytosol] + Phosphate [cytosol] | several | - | k141_16_16 and k141_25_43 | -
CRNabc: L-carnitine transport via ABC system | ATP [cytosol] + L-Carnitine [extracellular space] + H2O [cytosol] -> ADP [cytosol] + L-Carnitine [cytosol] + H+ [cytosol] + Phosphate [cytosol] | several | - | k141_38_63 or (k141_38_62 and k141_38_63) | -
CSNt2: Cytosine transport in via proton symport | Cytosine [extracellular space] + H+ [extracellular space] -> Cytosine [cytosol] + H+ [cytosol] | several | - | k141_87_170 | -
CTBTabc: Crotonobetaine transport in via ABC system | ATP [cytosol] + Crotonobetaine [extracellular space] + H2O [cytosol] -> ADP [cytosol] + Crotonobetaine [cytosol] + H+ [cytosol] + Phosphate [cytosol] | several | - | k141_38_63 or (k141_38_62 and k141_38_63) | -
CYSabc: L-cysteine transport via ABC system | ATP [cytosol] + L-Cysteine [extracellular space] + H2O [cytosol] -> ADP [cytosol] + L-Cysteine [cytosol] + H+ [cytosol] + Phosphate [cytosol] | several | 3.6.3.21 | k141_151_118 or k141_193_302 or k141_193_303 or k141_213_5 or (k141_155_77 and k141_193_303) | -
CYTDt2: Cytidine transport in via proton symport | Cytidine [extracellular space] + H+ [extracellular space] -> Cytidine [cytosol] + H+ [cytosol] | several | - | k141_155_5 or k141_38_94 or k141_38_97 | -
Clt: Major Facilitator(MFS) TCDB:2.A.1.14.6 | Chloride [extracellular space] <-> Chloride [cytosol] | several | - | k141_64_20 | -
DALAt2r: D-alanine transport via proton symport | D-Alanine [extracellular space] + H+ [extracellular space] -> D-Alanine [cytosol] + H+ [cytosol] | several | - | k141_178_62 or k141_50_174 or k141_63_51 | -
DDCAt2pp: Dodecanoate transport via proton symport | Dodecanoate (n-C12:0) [periplasm] + H+ [periplasm] -> Dodecanoate (n-C12:0) [cytosol] + H+ [cytosol] | several | - | k141_155_37 | -
DHAt: Dihydroxyacetone transport via facilitated diffusion | Dihydroxyacetone [extracellular space] <-> Dihydroxyacetone [cytosol] | several | - | k141_89_94 | -
DIPEPabc1: Dipeptide transport via ABC system  ala asp | Ala L asp L [extracellular space] + ATP [cytosol] + H2O [cytosol] -> ADP [cytosol] + Ala L asp L [cytosol] + H+ [cytosol] + Phosphate [cytosol] | several | - | k141_193_24 or (k141_16_13 and k141_16_14 and k141_16_15 and k141_25_68) | -
DIPEPabc10: Dipeptide transport via ABC system  gly glu | ATP [cytosol] + Gly glu L [extracellular space] + H2O [cytosol] -> ADP [cytosol] + Gly glu L [cytosol] + H+ [cytosol] + Phosphate [cytosol] | several | - | k141_193_24 or (k141_16_13 and k141_16_14 and k141_16_15 and k141_25_68) | -
DIPEPabc12: Dipeptide transport via ABC system  met ala | ATP [cytosol] + H2O [cytosol] + Met L ala L C8H16N2O3S [extracellular space] -> ADP [cytosol] + H+ [cytosol] + Met L ala L C8H16N2O3S [cytosol] + Phosphate [cytosol] | several | - | k141_193_24 or (k141_16_13 and k141_16_14 and k141_16_15 and k141_25_68) | -
DIPEPabc13: Dipeptide transport via ABC system  gly asp | ATP [cytosol] + Gly asp L [extracellular space] + H2O [cytosol] -> ADP [cytosol] + Gly asp L [cytosol] + H+ [cytosol] + Phosphate [cytosol] | several | - | k141_193_24 or (k141_16_13 and k141_16_14 and k141_16_15 and k141_25_68) | -
DIPEPabc14: Dipeptide transport via ABC system  gly pro L | ATP [cytosol] + Gly pro L C7H12N2O3 [extracellular space] + H2O [cytosol] -> ADP [cytosol] + Gly pro L C7H12N2O3 [cytosol] + H+ [cytosol] + Phosphate [cytosol] | several | - | k141_193_24 or (k141_16_13 and k141_16_14 and k141_16_15 and k141_25_68) | -
DIPEPabc15: Dipeptide transport via ABC system  cgly | ATP [cytosol] + Cys Gly [extracellular space] + H2O [cytosol] -> ADP [cytosol] + Cys Gly [cytosol] + H+ [cytosol] + Phosphate [cytosol] | several | - | k141_193_24 or (k141_16_13 and k141_16_14 and k141_16_15 and k141_25_68) | -
DIPEPabc3: Dipeptide transport via ABC system  ala glu | Ala L glu L [extracellular space] + ATP [cytosol] + H2O [cytosol] -> ADP [cytosol] + Ala L glu L [cytosol] + H+ [cytosol] + Phosphate [cytosol] | several | - | k141_193_24 or (k141_16_13 and k141_16_14 and k141_16_15 and k141_25_68) | -
DIPEPabc8: Dipeptide transport via ABC system  gly asn | ATP [cytosol] + Gly asn L [extracellular space] + H2O [cytosol] -> ADP [cytosol] + Gly asn L [cytosol] + H+ [cytosol] + Phosphate [cytosol] | several | - | k141_193_24 or (k141_16_13 and k141_16_14 and k141_16_15 and k141_25_68) | -
DRIBtex_1: 5-Deoxy-D-ribose transport by diffusion | 5'-deoxyribose [cytosol] -> 5'-deoxyribose [extracellular space] | several | - | - | -
DRU1Ptex: S-methyl-5-thio-D-ribose 1-phosphate transport via diffusion | 5-Methylthio-5-deoxy-D-ribulose 1-phosphate [cytosol] -> 5-Methylthio-5-deoxy-D-ribulose 1-phosphate [extracellular space] | several | - | - | -
DSERt2: D-serine transport via proton symport | H+ [extracellular space] + D-Serine [extracellular space] -> H+ [cytosol] + D-Serine [cytosol] | several | - | k141_178_62 or k141_50_174 or k141_63_51 | -
DXYLUDtex: 1-deoxy-d-xyluose transport | 1-deoxy-D-xylulose [extracellular space] <-> 1-deoxy-D-xylulose [periplasm] | several | - | k141_213_131 or k141_214_58 or k141_25_86 or k141_38_148 | -
ETHAt6: Ethanolamine transport inout via proton symport | Ethanolamine [extracellular space] + H+ [extracellular space] -> Ethanolamine [cytosol] + H+ [cytosol] | several | - | k141_138_57 | -
ETHSabc: Ethanesulfonate transport via ABC system | ATP [cytosol] + Ethanesulfonate [extracellular space] + H2O [cytosol] -> ADP [cytosol] + Ethanesulfonate [cytosol] + H+ [cytosol] + Phosphate [cytosol] | several | - | k141_151_126 and k141_87_144 | -
FE2abc: Iron (II) transport via ABC system | ATP [cytosol] + Fe2+ [extracellular space] + H2O [cytosol] -> ADP [cytosol] + Fe2+ [cytosol] + H+ [cytosol] + Phosphate [cytosol] | several | - | k141_43_148 or k141_98_145 or (k141_167_12 and k141_98_143) or (k141_98_143 and k141_98_144 and k141_98_145) or (k141_167_10 and k141_167_11 and k141_167_12 and k141_98_145) | -
FE3DCITabc: Iron transport from ferric-dicitrate via ABC system | ATP [cytosol] + Fe(III)dicitrate [extracellular space] + H2O [cytosol] -> ADP [cytosol] + 2 Citrate [cytosol] + Iron (Fe3+) [cytosol] + H+ [cytosol] + Phosphate [cytosol] | several | - | k141_98_143 and k141_98_144 | -
FE3t: Ferric iron uptake, plasma membrane | Iron (Fe3+) [extracellular space] <-> Iron (Fe3+) [cytosol] | several | - | (k141_118_10 and k141_151_56) or (k141_151_55 and k141_151_56) | -
FE3abc: Iron (III) transport via ABC system | ATP [cytosol] + Iron (Fe3+) [extracellular space] + H2O [cytosol] -> ADP [cytosol] + Iron (Fe3+) [cytosol] + H+ [cytosol] + Phosphate [cytosol] | several | 3.6.3.30 | k141_133_30 or k141_35_42 or k141_43_13 or k141_43_14 or k141_98_145 or (k141_201_13 and k141_43_13) or (k141_35_42 and k141_35_43) or (k141_35_42 and k141_43_13) or (k141_35_43 and k141_43_14) or (k141_43_13 and k141_43_14) | -
FEDCabc: Iron  III  dicitrate transport via ABC system | ATP [cytosol] + 2 Citrate [extracellular space] + Iron (Fe3+) [extracellular space] + H2O [cytosol] -> ADP [cytosol] + 2 Citrate [cytosol] + Iron (Fe3+) [cytosol] + H+ [cytosol] + Phosphate [cytosol] | several | - | k141_167_9 or k141_43_14 or (k141_35_42 and k141_35_43) or (k141_43_13 and k141_43_14) or (k141_167_10 and k141_167_12 and k141_98_143) | -
FORt2: Formate transport in via proton symport | Formate [extracellular space] + H+ [extracellular space] -> Formate [cytosol] + H+ [cytosol] | several | - | k141_138_16 or k141_213_106 | -
FRUpts: D-fructose transport via PEP:Pyr PTS | D-Fructose [extracellular space] + Phosphoenolpyruvate [cytosol] -> D-Fructose 1-phosphate [cytosol] + Pyruvate [cytosol] | several | - | k141_111_121 or k141_38_100 or (k141_111_119 and k141_193_207) or (k141_138_83 and k141_193_205) or (k141_138_83 and k141_193_206) or (k141_138_83 and k141_193_207) or (k141_138_83 and k141_38_100) or (k141_89_119 and k141_89_120) or (k141_111_118 and k141_133_15 and k141_193_207) or (k141_111_119 and k141_133_14 and k141_193_207) or (k141_111_119 and k141_133_14 and k141_193_205 and k141_193_207) or (k141_138_83 and k141_193_205 and k141_193_206 and k141_193_207) | -
FUMt2r: Fumarate reversible transport via symport | Fumarate [extracellular space] + H+ [extracellular space] -> Fumarate [cytosol] + H+ [cytosol] | several | - | k141_30_36 or k141_51_8 | -
GALCTNt2r: D-galactonate transport via proton symport, reversible | D-Galactonate [extracellular space] + H+ [extracellular space] -> D-Galactonate [cytosol] + H+ [cytosol] | several | - | k141_111_112 | -
GALCTRt2: Galactarate transport in via proton symport | D Galactarate [extracellular space] + H+ [extracellular space] -> D Galactarate [cytosol] + H+ [cytosol] | several | - | k141_172_209 | -
GALTpts: Galactitol transport via PEP:Pyr PTS | Galactitol [extracellular space] + Phosphoenolpyruvate [cytosol] -> Galactitol 1-phosphate [cytosol] + Pyruvate [cytosol] | several | - | k141_138_83 or (k141_17_18 and k141_17_19) or (k141_17_19 and k141_43_50) or (k141_38_24 and k141_43_50) or (k141_138_83 and k141_17_19 and k141_43_50) | -
GALURt2r: D-galacturonate transport via proton symport, reversible | D-Galacturonate [extracellular space] + H+ [extracellular space] -> D-Galacturonate [cytosol] + H+ [cytosol] | several | - | k141_111_112 | -
GALabc: D-galactose transport via ABC system | ATP [cytosol] + D-Galactose [extracellular space] + H2O [cytosol] -> ADP [cytosol] + D-Galactose [cytosol] + H+ [cytosol] + Phosphate [cytosol] | several | 3.6.3.17 | k141_38_83 or (k141_133_27 and k141_133_28 and k141_133_29) | -
GALt2: D galactose transport in via proton symport | D-Galactose [extracellular space] + H+ [extracellular space] -> D-Galactose [cytosol] + H+ [cytosol] | several | - | k141_133_111 or k141_172_159 or k141_172_197 or k141_193_163 or k141_50_212 | -
GAMpts: D-glucosamine transport via PEP:Pyr PTS | D-Glucosamine [extracellular space] + Phosphoenolpyruvate [cytosol] -> D-Glucosamine 6-phosphate [cytosol] + Pyruvate [cytosol] | several | - | k141_138_83 or k141_172_285 or k141_178_33 or (k141_138_83 and k141_98_66) | -
GBBTNabc: Gamma butyrobetaine transport in via ABC system | ATP [cytosol] + Gamma-butyrobetaine [extracellular space] + H2O [cytosol] -> ADP [cytosol] + Gamma-butyrobetaine [cytosol] + H+ [cytosol] + Phosphate [cytosol] | several | - | k141_38_62 and k141_38_63 | -
GLCNt2r: D-gluconate transport via proton symport, reversible | D-Gluconate [extracellular space] + H+ [extracellular space] -> D-Gluconate [cytosol] + H+ [cytosol] | several | - | k141_17_10 or k141_43_141 | -
GLCURt2r: D-glucuronate transport via proton symport, reversible | D-Glucuronate [extracellular space] + H+ [extracellular space] -> D-Glucuronate [cytosol] + H+ [cytosol] | several | - | k141_111_112 or k141_172_224 | -
GLCabc: D-glucose transport via ABC system | ATP [cytosol] + D-Glucose [extracellular space] + H2O [cytosol] -> ADP [cytosol] + D-Glucose [cytosol] + H+ [cytosol] + Phosphate [cytosol] | several | 3.6.3.17 | k141_43_103 or (k141_133_27 and k141_43_104) or (k141_133_27 and k141_133_28 and k141_133_29) or (k141_133_27 and k141_43_102 and k141_43_104) | -
GLCpts: D-glucose transport via PEP:Pyr PTS | D-Glucose [extracellular space] + Phosphoenolpyruvate [cytosol] -> D-Glucose 6-phosphate [cytosol] + Pyruvate [cytosol] | several | - | k141_172_285 or (k141_138_82 and k141_193_10) or (k141_138_83 and k141_193_205) or (k141_138_83 and k141_193_206) or (k141_138_83 and k141_193_207) or (k141_138_83 and k141_50_49) | -
GLNabc: L-glutamine transport via ABC system | ATP [cytosol] + L-Glutamine [extracellular space] + H2O [cytosol] -> ADP [cytosol] + L-Glutamine [cytosol] + H+ [cytosol] + Phosphate [cytosol] | several | 3.6.3.21 | k141_151_118 or k141_193_302 or k141_193_303 or k141_213_5 or k141_213_84 or (k141_155_75 and k141_98_82) or (k141_213_5 and k141_213_6) or (k141_213_7 and k141_213_84) or (k141_193_303 and k141_193_305 and k141_213_5) or (k141_111_248 and k141_193_303 and k141_213_7 and k141_98_81) | -
GLUCAN2abc: Glucan transport via ATP transporter | ATP [cytosol] + Beta-1,3/1,4-glucan (Barley, n=6, Glc beta1->3,4 Glc) [extracellular space] + H2O [cytosol] -> ADP [cytosol] + Beta-1,3/1,4-glucan (Barley, n=6, Glc beta1->3,4 Glc) [cytosol] + H+ [cytosol] + Phosphate [cytosol] | several | - | k141_38_112 | -
GLUCANabc: Glucan transport via ATP transporter | ATP [cytosol] + Beta-1,3/1,4-glucan (Barley, n=4, Glc beta1->3,4 Glc) [extracellular space] + H2O [cytosol] -> ADP [cytosol] + Beta-1,3/1,4-glucan (Barley, n=4, Glc beta1->3,4 Glc) [cytosol] + H+ [cytosol] + Phosphate [cytosol] | several | - | k141_38_112 | -
GLUabc: L-glutamate transport via ABC system | ATP [cytosol] + L-Glutamate [extracellular space] + H2O [cytosol] -> ADP [cytosol] + L-Glutamate [cytosol] + H+ [cytosol] + Phosphate [cytosol] | several | 3.6.3.21 | k141_151_118 or k141_193_302 or k141_193_303 or k141_213_5 or (k141_193_302 and k141_193_303) or (k141_213_5 and k141_213_6) or (k141_98_80 and k141_98_81 and k141_98_82) | -
GLUt2r: L glutamate transport via proton symport  reversible | L-Glutamate [extracellular space] + H+ [extracellular space] -> L-Glutamate [cytosol] + H+ [cytosol] | several | - | k141_133_72 or k141_193_163 or k141_38_89 or k141_92_4 | -
GLUt4: Na+/glutamate symport | L-Glutamate [extracellular space] + Sodium [extracellular space] -> L-Glutamate [cytosol] + Sodium [cytosol] | several | - | k141_133_72 or k141_193_118 or k141_92_4 or k141_98_20 | -
GLY3Pt2: Glycerol 3 phosphate transport in via proton symport | Glycerol 3-phosphate [extracellular space] + H+ [extracellular space] -> Glycerol 3-phosphate [cytosol] + H+ [cytosol] | several | - | k141_38_175 | -
GLYBabc: Glycine betaine transport via ABC system | ATP [cytosol] + Glycine betaine [extracellular space] + H2O [cytosol] -> ADP [cytosol] + Glycine betaine [cytosol] + H+ [cytosol] + Phosphate [cytosol] | several | - | k141_38_63 or (k141_172_317 and k141_172_318) or (k141_38_62 and k141_38_63) or (k141_38_63 and k141_38_65) or (k141_172_318 and k141_38_63 and k141_38_65) | -
GLYBt2r: Glycine betaine transport via proton symport, reversible | Glycine betaine [extracellular space] + H+ [extracellular space] -> Glycine betaine [cytosol] + H+ [cytosol] | several | - | k141_169_4 | -
GLYC3Pabc: Sn-Glycerol 3-phosphate transport via ABC system | ATP [cytosol] + Glycerol 3-phosphate [extracellular space] + H2O [cytosol] -> ADP [cytosol] + Glycerol 3-phosphate [cytosol] + H+ [cytosol] + Phosphate [cytosol] | several | 3.6.3.20 | (k141_43_101 and k141_43_102) or (k141_43_103 and k141_43_104) | -
GLYC3Pt6: Glycerol-3-phosphate : phosphate antiporter | Glycerol 3-phosphate [extracellular space] + Phosphate [cytosol] -> Glycerol 3-phosphate [cytosol] + Phosphate [extracellular space] | several | - | k141_116_1 or k141_116_27 or k141_38_175 | -
GLYCYSabc: Gly-Cys ABC transporters | ATP [cytosol] + Gly-Cys [extracellular space] + H2O [cytosol] -> ADP [cytosol] + Gly-Cys [cytosol] + Phosphate [cytosol] | several | - | k141_193_24 | -
GLYGLNtr: Dipeptide transport via ABC system gly-gln | ATP [cytosol] + Gly-Gln [extracellular space] + H2O [cytosol] -> ADP [cytosol] + Gly-Gln [cytosol] + H+ [cytosol] + Phosphate [cytosol] | several | - | k141_193_24 | -
GLYGLYGLNtr: Tripeptide transport | ATP [cytosol] + Glycine-glycine-glutamine tripeptide [extracellular space] + H2O [cytosol] -> ADP [cytosol] + Glycine-glycine-glutamine tripeptide [cytosol] + H+ [cytosol] + Phosphate [cytosol] | several | - | k141_193_24 | -
GLYLEUtr: Gly-Leu ABC transporters | ATP [cytosol] + Gly-Leu [extracellular space] + H2O [cytosol] -> ADP [cytosol] + Gly-Leu [cytosol] + Phosphate [cytosol] | several | - | k141_193_24 | -
GLYMETtr: Dipeptide transport via ABC system gly-met | ATP [cytosol] + Gly-Met [extracellular space] + H2O [cytosol] -> ADP [cytosol] + Gly-Met [cytosol] + H+ [cytosol] + Phosphate [cytosol] | several | - | k141_193_24 | -
GLYPHEtr: Gly-Phe ABC transporters | ATP [cytosol] + Gly-Phe [extracellular space] + H2O [cytosol] -> ADP [cytosol] + Gly-Phe [cytosol] + Phosphate [cytosol] | several | - | k141_193_24 | -
GLYTYRabc: Gly-Try ABC transporters | ATP [cytosol] + Gly-Tyr [extracellular space] + H2O [cytosol] -> ADP [cytosol] + Gly-Tyr [cytosol] + Phosphate [cytosol] | several | - | k141_193_24 | -
GLYabcpp: Glycine transport via ABC system | ATP [cytosol] + Glycine [periplasm] + H2O [cytosol] -> ADP [cytosol] + Glycine [cytosol] + H+ [cytosol] + Phosphate [cytosol] | several | - | (k141_111_245 and k141_111_246 and k141_111_247 and k141_111_248) or (k141_43_100 and k141_43_98 and k141_43_99 and k141_87_180) | -
GTHRDt2_1: Glutathione transport | ATP [cytosol] + Reduced glutathione [extracellular space] + H2O [cytosol] -> ADP [cytosol] + Reduced glutathione [cytosol] + H+ [cytosol] + Phosphate [cytosol] | several | - | (k141_155_77 and k141_193_303) or (k141_16_14 and k141_213_28) or (k141_193_302 and k141_193_303) or (k141_213_28 and k141_213_31 and k141_25_43 and k141_25_44) or (k141_213_28 and k141_213_31 and k141_25_44 and k141_38_112) or (k141_213_28 and k141_25_42 and k141_25_43 and k141_25_44) or (k141_213_28 and k141_25_42 and k141_25_44 and k141_38_112) or (k141_213_28 and k141_25_43 and k141_25_44 and k141_43_57) or (k141_213_28 and k141_25_44 and k141_38_112 and k141_43_57) | -
H2St1: H2s transport (diffusion) | Hydrogen sulfide [cytosol] <-> Hydrogen sulfide [extracellular space] | several | - | none (spontaneous) | -
HCO3abc: Bicarbonate transport via ABC | ATP [cytosol] + H2O [cytosol] + Bicarbonate [extracellular space] -> ADP [cytosol] + H+ [cytosol] + Bicarbonate [cytosol] + Phosphate [cytosol] | several | - | k141_213_16 | -
HDCAt2pp: Hexadecanoate transport via proton symport | H+ [periplasm] + Hexadecanoate (n-C16:0) [periplasm] -> H+ [cytosol] + Hexadecanoate (n-C16:0) [cytosol] | several | - | k141_155_40 | -
HEMEti: Heme transport via ABC system | ATP [cytosol] + H2O [cytosol] + Protoheme [extracellular space] -> ADP [cytosol] + H+ [cytosol] + Protoheme [cytosol] + Phosphate [cytosol] | several | 3.6.3.41 | k141_167_12 or k141_38_133 or (k141_167_11 and k141_167_12) | -
HEXSabc: Hexanesulfonate transport via ABC system | ATP [cytosol] + H2O [cytosol] + Hexanesulfonate [extracellular space] -> ADP [cytosol] + H+ [cytosol] + Hexanesulfonate [cytosol] + Phosphate [cytosol] | several | - | k141_151_126 and k141_87_144 | -
HGt: Mercury transport | Mercury charged 2 [extracellular space] <-> Mercury charged 2 [cytosol] | several | - | - | -
HISabc: L-histidine transport via ABC system | ATP [cytosol] + H2O [cytosol] + L-Histidine [extracellular space] -> ADP [cytosol] + H+ [cytosol] + L-Histidine [cytosol] + Phosphate [cytosol] | several | 3.6.3.21 | k141_151_118 or k141_155_73 or k141_155_75 or k141_155_76 or k141_155_77 or k141_193_302 or k141_193_303 or k141_213_5 | -
HISt2r: L histidine reversible transport via proton symport | H+ [extracellular space] + L-Histidine [extracellular space] -> H+ [cytosol] + L-Histidine [cytosol] | several | - | k141_38_89 | -
HMPPtr: Hydroxymethl pyrimidine phosphate ABC transport | 4-Amino-5-hydroxymethyl-2-methylpyrimidine [extracellular space] + ATP [cytosol] + H2O [cytosol] -> 4-Amino-5-hydroxymethyl-2-methylpyrimidine [cytosol] + ADP [cytosol] + H+ [cytosol] + Phosphate [cytosol] | several | - | k141_213_16 | -
HPACt2r: Ydroxyphenylacetate transport in via proton symporter | 4-Hydroxyphenylacetate [extracellular space] + H+ [extracellular space] -> 4-Hydroxyphenylacetate [cytosol] + H+ [cytosol] | several | - | k141_50_108 | -
HQNt6: Hydroquinone transport inout via proton symport | H+ [extracellular space] + Hydroquinone [extracellular space] <-> H+ [cytosol] + Hydroquinone [cytosol] | several | - | - | -
ID3ACALDt: Indoleacetaldehyde transport  extracellular | Indole 3 acetaldehyde [cytosol] <-> Indole 3 acetaldehyde [extracellular space] | several | - | - | -
ILEabc: L-isoleucine transport via ABC system | ATP [cytosol] + H2O [cytosol] + L-Isoleucine [extracellular space] -> ADP [cytosol] + H+ [cytosol] + L-Isoleucine [cytosol] + Phosphate [cytosol] | several | - | k141_151_118 or k141_193_302 or k141_193_303 or k141_213_5 or (k141_43_100 and k141_43_97 and k141_43_98 and k141_43_99) | -
ILEt2r: L isoleucine reversible transport via proton symport | H+ [extracellular space] + L-Isoleucine [extracellular space] -> H+ [cytosol] + L-Isoleucine [cytosol] | several | - | k141_87_113 | -
INSTabc: Inositol transport in via ABC transport | ATP [cytosol] + H2O [cytosol] + Myo-Inositol [extracellular space] -> ADP [cytosol] + H+ [cytosol] + Myo-Inositol [cytosol] + Phosphate [cytosol] | several | - | k141_43_104 | -
INSTt2: Inositol transport in via proton symport | H+ [extracellular space] + Myo-Inositol [extracellular space] -> H+ [cytosol] + Myo-Inositol [cytosol] | several | - | k141_172_159 or k141_172_35 or k141_50_212 | -
INSt2: Inosine transport in via proton symport | H+ [extracellular space] + Inosine [extracellular space] -> H+ [cytosol] + Inosine [cytosol] | several | - | k141_155_5 | -
ISTNTabc: Isethionate transport via ABC system | ATP [cytosol] + H2O [cytosol] + Isethionate [extracellular space] -> ADP [cytosol] + H+ [cytosol] + Isethionate [cytosol] + Phosphate [cytosol] | several | - | k141_151_126 and k141_87_144 | -
LCTSabc: Lactose transport via ABC system (import) | ATP [cytosol] + H2O [cytosol] + Lactose [extracellular space] -> ADP [cytosol] + H+ [cytosol] + Lactose [cytosol] + Phosphate [cytosol] | several | - | k141_25_43 or k141_43_103 or (k141_43_102 and k141_43_103) | -
LEUabc: L-leucine transport via ABC system | ATP [cytosol] + H2O [cytosol] + L-Leucine [extracellular space] -> ADP [cytosol] + H+ [cytosol] + L-Leucine [cytosol] + Phosphate [cytosol] | several | - | k141_151_118 or k141_193_302 or k141_193_303 or k141_213_5 or (k141_43_100 and k141_43_97 and k141_43_98 and k141_43_99) | -
LEUt4rpp: L-leucine transport in via sodium symport | L-Leucine [periplasm] + Sodium [periplasm] <-> L-Leucine [cytosol] + Sodium [cytosol] | several | - | k141_87_113 | -